Microbial metabolism in diverse environments - Mycoplasma phocoeninasale
KEGG pathway mphn01120
Organism: Mycoplasma phocoeninasale (Prokaryotes > Bacteria > Mycoplasmatota > Mycoplasma)
Genes are placed on KEGG's reference pathway by orthology. The organism may not use every step.
Only part of this genome's gene assignments is listed here.
Class: Pathway map

## Reactions
3-Phospho-D-glyceroyl phosphate <=> D-Glyceraldehyde 3-phosphate. D-Glyceraldehyde 3-phosphate + Orthophosphate + NAD+ <=> 3-Phospho-D-glyceroyl phosphate + NADH + H+ (R01061, EC 1.2.1.12). Catalysed by glyceraldehyde 3-phosphate dehydrogenase (phosphorylating): gap (HGG64_01885).
2-Phospho-D-glycerate <=> Phosphoenolpyruvate. 2-Phospho-D-glycerate <=> Phosphoenolpyruvate + H2O (R00658, EC 4.2.1.11). Catalysed by enolase 1/2/3: eno (HGG64_00620).
D-Fructose 6-phosphate <=> alpha-D-Glucose 6-phosphate. alpha-D-Glucose 6-phosphate <=> D-Fructose 6-phosphate (R13199, EC 5.3.1.9). Catalysed by glucose-6-phosphate isomerase: HGG64_01035.
alpha-D-Glucose 6-phosphate <=> beta-D-Glucose 6-phosphate (R02739, EC 5.3.1.9). Catalysed by glucose-6-phosphate isomerase: HGG64_01035.
Pyruvate <=> Phosphoenolpyruvate. ATP + Pyruvate <=> ADP + Phosphoenolpyruvate (R00200, EC 2.7.1.40). Catalysed by pyruvate kinase: pyk (HGG64_01795).
alpha-D-Glucose 6-phosphate <=> beta-D-Fructose 6-phosphate (R02740, EC 5.3.1.9). Catalysed by glucose-6-phosphate isomerase: HGG64_01035.
Carbamoyl phosphate <=> Ammonia + CO2. ATP + Ammonia + HCO3- <=> ADP + Carbamoyl phosphate + H2O (R00150, EC 2.7.2.2). Catalysed by carbamate kinase: HGG64_00800.
(S)-Lactate <=> Pyruvate. (S)-Lactate + NAD+ <=> Pyruvate + NADH + H+ (R00703, EC 1.1.1.27). Catalysed by L-lactate dehydrogenase: HGG64_01030.
